762948.4 (emmamglass/ProbioticsAndWomensHealth): Pyrimidine metabolism
Organism: Rothia dentocariosa ATCC 17931
65 reactions and 46 genes.
The model file names no subsystems; reactions are grouped by the subsystem or pathway that their identifiers have in BiGG, VMH, KEGG or MetaCyc, so a group may be only a fragment of its pathway.
Gene identifiers with a prefix, such as rdn:HMPREF0733_10804, appear to be sequence matches in KEGG and can belong to other species.

reaction | equation | compartment | EC | gene rule | PMID
OPRT | Orotidylic acid + PPi + H+ ⇌ PRPP + Orotate | cytosol | 2.4.2.10 | rdn:HMPREF0733_10804 | -
UMP diphosphorylase | Uracil + PRPP → PPi + H+ + UMP | cytosol | 2.4.2.9 | rdn:HMPREF0733_10648 or rdn:HMPREF0733_11994 | -
Ump Kinase | UMP + ATP + H+ ⇌ ADP + UDP | cytosol | 2.7.4.14, 2.7.4.22, 2.7.4.4 | rdn:HMPREF0733_11536 or rdn:HMPREF0733_11631 | -
Rxnqt-4150 | H2O + UMP → Phosphate + Uridine | cytosol | 3.1.3.5 | brr:C1N80_05030 or rter:IDM49_10955 or bana:BARAN1_0251 | -
Cytidine Deaminase | Cytidine + H2O + H+ ⇌ Uridine + NH3 | cytosol | 3.5.4.5 | dau:Daud_2046 | -
ITP:uridine 5'-phosphotransferase | ITP + Uridine ⇌ H+ + IDP + UMP | cytosol | 2.7.1.48 | dva:DAD186_15460 | -
ITP:cytidine 5'-phosphotransferase | ITP + Cytidine ⇌ CMP + H+ + IDP | cytosol | 2.7.1.48 | dva:DAD186_15460 | -
dUTP:uridine 5'-phosphotransferase | Uridine + dUTP ⇌ H+ + UMP + dUDP | cytosol | 2.7.1.48 | dva:DAD186_15460 | -
dGTP:uridine 5'-phosphotransferase | dGTP + Uridine ⇌ H+ + UMP + dGDP | cytosol | 2.7.1.48 | dva:DAD186_15460 | -
GTP:uridine 5'-phosphotransferase | GTP + Uridine ⇌ GDP + H+ + UMP | cytosol | 2.7.1.48 | dva:DAD186_15460 | -
UTP:uridine 5'-phosphotransferase | UTP + Uridine ⇌ UDP + H+ + UMP | cytosol | 2.7.1.48 | dva:DAD186_15460 | -
dCTP:uridine 5'-phosphotransferase | Uridine + dCTP ⇌ H+ + UMP + dCDP | cytosol | 2.7.1.48 | dva:DAD186_15460 | -
dTTP:uridine 5'-phosphotransferase | Uridine + TTP ⇌ H+ + UMP + dTDP | cytosol | 2.7.1.48 | dva:DAD186_15460 | -
ATP:uridine 5'-phosphotransferase | ATP + Uridine ⇌ ADP + H+ + UMP | cytosol | 2.7.1.48 | dva:DAD186_15460 | -
dATP:uridine 5'-phosphotransferase | dATP + Uridine ⇌ H+ + UMP + dADP | cytosol | 2.7.1.48 | dva:DAD186_15460 | -
dATP:cytidine 5'-phosphotransferase | dATP + Cytidine ⇌ CMP + H+ + dADP | cytosol | 2.7.1.48 | dva:DAD186_15460 | -
Dtdp Phosphotransferase | dTDP + ATP ⇌ TTP + ADP | cytosol | 2.7.4.6 | rdn:HMPREF0733_12074 | -
dTTP:cytidine 5'-phosphotransferase | TTP + Cytidine ⇌ CMP + H+ + dTDP | cytosol | 2.7.1.48 | dva:DAD186_15460 | -
Thymidylate Kinase | dTMP + ATP + H+ ⇌ ADP + dTDP | cytosol | 2.7.4.12, 2.7.4.13, 2.7.4.9 | rdn:HMPREF0733_11260 | -
2'-Deoxycytidine diphosphate:oxidized-thioredoxin 2'-oxidoreductase | CDP + trdrd ⇌ dCDP + H2O + trdox | cytosol | 1.17.4.1 | pzi:CWO85_01355 or rdn:HMPREF0733_12052 or rdn:HMPREF0733_12051 | -
Dcdp Phosphotransferase | ATP + dCDP ⇌ dCTP + ADP | cytosol | 2.7.4.6 | rdn:HMPREF0733_12074 | -
Dctp Deaminase | H2O + H+ + dCTP ⇌ NH3 + dUTP | cytosol | 3.5.4.13 | rdn:HMPREF0733_11311 | -
Dudp Phosphotransferase | ATP + dUDP ⇌ dUTP + ADP | cytosol | 2.7.4.6 | rdn:HMPREF0733_12074 | -
Dutp Pyrophosphatase | H2O + dUTP → PPi + 2 H+ + dUMP | cytosol | 3.6.1.19, 3.6.1.23 | cst:CLOST_0588 or htq:FRZ44_51300 or rdn:HMPREF0733_11766 or kfv:AS188_07005 or rdn:HMPREF0733_11744 | -
ATP:dUMP phosphotransferase | dUMP + ATP + H+ ⇌ ADP + dUDP | cytosol | 2.7.4.4, 2.7.4.9 | rdn:HMPREF0733_11260 | -
2'-Deoxyuridine 5'-diphosphate:oxidized-thioredoxin | UDP + trdrd ⇌ dUDP + H2O + trdox | cytosol | 1.17.4.1 | pzi:CWO85_01355 or rdn:HMPREF0733_12052 or rdn:HMPREF0733_12051 | -
dUTP:cytidine 5'-phosphotransferase | dUTP + Cytidine ⇌ CMP + H+ + dUDP | cytosol | 2.7.1.48 | dva:DAD186_15460 | -
Thioredoxin Reductase (Nadph) | trdox + NADPH + H+ ⇌ trdrd + NADP | cytosol | 1.6.4.5, 1.8.1.9 | bprs:CK3_07190 or psim:KR76_26690 or req:REQ_25220 or rdn:HMPREF0733_10913 | -
5'-Nucleotidase (Dump) | H2O + dUMP → Phosphate + Deoxyuridine | cytosol | 3.1.3.5 | brr:C1N80_05030 or rter:IDM49_10955 or bana:BARAN1_0251 | -
Deoxycytidine aminohydrolase | Deoxycytidine + H2O + H+ ⇌ Deoxyuridine + NH3 | cytosol | 3.5.4.14, 3.5.4.5 | dau:Daud_2046 | -
ATP:deoxyuridine 5'-phosphotransferase | ATP + Deoxyuridine ⇌ ADP + H+ + dUMP | cytosol | 2.7.1.21 | arh:AHiyo8_10890 | -
5,10-Methylenetetrahydrofolate:dUMP C-methyltransferase | 5-10-Methylenetetrahydrofolate + dUMP → dTMP + Dihydrofolate | cytosol | 2.1.1.45 | rdn:HMPREF0733_10372 | -
5'-nucleotidase (dTMP) | H2O + dTMP → Thymidine + Phosphate | cytosol | 3.1.3.35, 3.1.3.5 | brr:C1N80_05030 or rter:IDM49_10955 or bana:BARAN1_0251 | -
ATP:thymidine 5'-phosphotransferase | Thymidine + ATP ⇌ dTMP + ADP + H+ | cytosol | 2.7.1.21 | arh:AHiyo8_10890 | -
dCTP:cytidine 5'-phosphotransferase | dCTP + Cytidine ⇌ CMP + H+ + dCDP | cytosol | 2.7.1.48 | dva:DAD186_15460 | -
Cytidylate Kinase | ATP + H+ + dCMP ⇌ ADP + dCDP | cytosol | 2.7.4.14, 2.7.4.25 | rdn:HMPREF0733_11631 | -
dGTP:cytidine 5'-phosphotransferase | dGTP + Cytidine ⇌ CMP + H+ + dGDP | cytosol | 2.7.1.48 | dva:DAD186_15460 | -
(S)-dihydroorotate:quinone oxidoreductase | S-Dihydroorotate + Chinone ⇌ Orotate + Quinol | cytosol | 1.3.5.2 | rdn:HMPREF0733_11920 | -
ATP:UDP phosphotransferase | ATP + UDP ⇌ UTP + ADP | cytosol | 2.7.4.6 | rdn:HMPREF0733_12074 | -
CTP synthase | H2O + ATP + L-Glutamine + UTP → ADP + Phosphate + L-Glutamate + CTP + 2 H+ | cytosol | 6.3.4.2 | rdn:HMPREF0733_11622 | -
ATP:CDP phosphotransferase | ATP + CDP ⇌ ADP + CTP | cytosol | 2.7.4.6 | rdn:HMPREF0733_12074 | -
CTP aminohydrolase | H2O + CTP + H+ ⇌ NH3 + UTP | cytosol | 3.5.4.13 | rdn:HMPREF0733_11311 | -
Utp:Ammonia Ligase (Adp-Forming) | ATP + NH3 + UTP → ADP + Phosphate + CTP + 2 H+ | cytosol | 6.3.4.2 | rdn:HMPREF0733_11622 | -
UTP:cytidine 5'-phosphotransferase | UTP + Cytidine ⇌ UDP + CMP + H+ | cytosol | 2.7.1.48 | dva:DAD186_15460 | -
Atp:2'-Deoxy-5-Hydroxymethylcytidine-5'-Diphosphate Phosphotransferase | 2'-Deoxy-5-hydroxymethylcytidine-5'-diphosphate + ATP ⇌ 2'-Deoxy-5-hydroxymethylcytidine-5'-triphosphate + ADP | cytosol | 2.7.4.6 | rdn:HMPREF0733_12074 | -
3-Hydroxypropionate:Nadp+ Oxidoreductase | Hydracrylic acid + NADP ⇌ 3-Oxopropanoate + NADPH + H+ | cytosol | 1.1.1.-, 1.1.1.298 | rdn:HMPREF0733_11240 or rdn:HMPREF0733_11241 or rdn:HMPREF0733_11242 or hyj:FHG12_19975 | -
P1,P4-Bis(5'-Uridyl)-Tetraphosphate Uridylohydrolase | UppppU + H2O → UTP + H+ + UMP | cytosol | 3.6.1.17 | ruk:A4V00_00475 or tth:TT_C1859 | -
5'-Nucleotidase (Dcmp) | dCMP + H2O → Phosphate + Deoxycytidine | cytosol | 3.1.3.-, 3.1.3.5 | brr:C1N80_05030 or rter:IDM49_10955 or bana:BARAN1_0251 | -
Cytidine-5'-Monophosphate Phosphohydrolase | H2O + CMP → Phosphate + Cytidine | cytosol | 3.1.3.5, 3.1.3.91 | brr:C1N80_05030 or rter:IDM49_10955 or bana:BARAN1_0251 | -
ATP:cytidine 5'-phosphotransferase | ATP + Cytidine ⇌ ADP + CMP + H+ | cytosol | 2.7.1.-, 2.7.1.213, 2.7.1.48 | dva:DAD186_15460 | -
GTP:cytidine 5'-phosphotransferase | GTP + Cytidine ⇌ GDP + CMP + H+ | cytosol | 2.7.1.-, 2.7.1.48 | dva:DAD186_15460 | -
Cytidylate Kinase | ATP + CMP + H+ ⇌ ADP + CDP | cytosol | 2.7.4.14, 2.7.4.25 | rdn:HMPREF0733_11631 | -
CARBPSYN-RXN | H2O + 2 ATP + L-Glutamine + H2CO3 → Carbamoylphosphate + 2 ADP + Phosphate + L-Glutamate + 2 H+ | cytosol | 6.3.5.5 | rdn:HMPREF0733_11990 or rdn:HMPREF0733_11989 or fsy:FsymDg_3316 or haxi:HAALTHF_04080n | -
ASPCARBTRANS-RXN | L-Aspartate + Carbamoylphosphate → Phosphate + H+ + N-Carbamoyl-L-aspartate | cytosol | 2.1.3.2 | rdn:HMPREF0733_11993 | -
Dihydroorotase | N-Carbamoyl-L-aspartate + H+ ⇌ H2O + S-Dihydroorotate | cytosol | 3.5.2.3 | rdn:HMPREF0733_11992 | -
Cytidine-5'-Monophosphate Phosphoribohydrolase | H2O + CMP ⇌ Cytosine + alpha-D-Ribose 5-phosphate | cytosol | 3.2.2.10 | adp:NCTC12871_01585 | -
Cytosine aminohydrolase | H2O + H+ + Cytosine → Uracil + NH3 | cytosol | 3.5.4.1 | sfa:Sfla_2548 | -
5,6-Dihydrouracil:NAD+ oxidoreductase | Hydrouracil + NAD ⇌ NADH + H+ + Uracil | cytosol | 1.3.1.1 | deq:XM25_18050 | -
5-Methylcytosine aminohydrolase | 5-Methylcytosine + H2O + H+ ⇌ Thymine + NH3 | cytosol | 3.5.4.1 | sfa:Sfla_2548 | -
5,6-Dihydrothymine:NAD+ oxidoreductase | Dihydrothymine + NAD ⇌ NADH + H+ + Thymine | cytosol | 1.3.1.1 | deq:XM25_18050 | -
2',3'-Cyclic UMP 3'-nucleotidohydrolase | 2',3'-Cyclic UMP + H2O ⇌ 3'-UMP + H+ | cytosol | 3.1.4.16 | ova:OBV_40530 | -
3'-nucleotidase (3'-UMP) | H2O + 3'-UMP → Phosphate + Uridine | cytosol | 3.1.3.6 | ova:OBV_40530 | -
2',3'-Cyclic CMP 3'-nucleotidohydrolase | 2',3'-Cyclic CMP + H2O ⇌ 3'-CMP + H+ | cytosol | 3.1.4.16 | ova:OBV_40530 | -
3'-nucleotidase (3'-cMP) | H2O + 3'-CMP → Phosphate + Cytidine | cytosol | 3.1.3.6 | ova:OBV_40530 | -
ODCase | H+ + Orotidylic acid → CO2 + UMP | cytosol | 4.1.1.23 | rdn:HMPREF0733_11988 | -